One subsystem of LF_bin_28_pep (JianfengLiu1/Biohydrogen_GEMs_iMeta), a genome-scale metabolic model of an organism or community that the file does not name: 11 reactions and 6 genes.
The model file names no subsystems; reactions are grouped by the subsystem or pathway that their identifiers have in BiGG, VMH, KEGG or MetaCyc, so a group may be only a fragment of its pathway.

1. N-acetyl-g-glutamyl-phosphate reductase, EC 1.2.1.38
   N-Acetyl-L-glutamate 5-semialdehyde + NADP+ + Phosphate ⇌ N-Acetyl-L-glutamyl 5-phosphate + H+ + NADPH  (cytosol)
   Genes: LF_bin_28_GM001266

2. Argininosuccinate synthase, EC 6.3.4.5
   L-Aspartate + ATP + L-Citrulline → AMP + N(omega)-(L-Arginino)succinate + H+ + Diphosphate  (cytosol)
   Genes: LF_bin_28_GM001267

3. Argininosuccinate lyase, EC 4.3.2.1
   N(omega)-(L-Arginino)succinate ⇌ L-Arginine + Fumarate  (cytosol)
   Genes: LF_bin_28_GM001262

4. Carbamoyl-phosphate synthase (glutamine-hydrolysing), EC 6.3.5.5
   2 ATP + L-Glutamine + H2O + Bicarbonate → 2 ADP + Carbamoyl phosphate + L-Glutamate + 2 H+ + Phosphate  (cytosol)
   Genes: LF_bin_28_GM000796

5. N-acetylglutamate synthase, EC 2.3.1.1
   Acetyl-CoA + L-Glutamate → N-Acetyl-L-glutamate + CoA + H+  (cytosol)

6. Acetylglutamate kinase, EC 2.7.2.8
   N-Acetyl-L-glutamate + ATP → N-Acetyl-L-glutamyl 5-phosphate + ADP  (cytosol)
   Genes: LF_bin_28_GM001264

7. Ornithine transaminase, EC 2.6.1.13
   2-Oxoglutarate + Ornithine ⇌ L-Glutamate 5-semialdehyde + L-Glutamate  (cytosol)

8. L-glutamate 5-semialdehyde dehydratase (spontaneous)
   L-Glutamate 5-semialdehyde → 1-Pyrroline-5-carboxylate + H2O + H+  (cytosol)
   Genes: none (spontaneous)

9. 1-pyrroline-5-carboxylate dehydrogenase, EC 1.2.1.88, 1.5.1.12
   1-Pyrroline-5-carboxylate + 2 H2O + NAD+ → L-Glutamate + H+ + NADH  (cytosol)
   Genes: LF_bin_28_GM001192

10. N-acetylornithine deacetylase
   N-Acetyl-L-glutamate 5-semialdehyde + H2O → Acetate + L-Glutamate 5-semialdehyde  (cytosol)

11. Ornithine cyclodeaminase, EC 4.3.1.12
   Ornithine ⇌ Ammonium + L-Proline  (cytosol)

Subsystem: Arginine and proline metabolism